Heavy Metal Tolerance in an organism or community that the file does not name
Subsystem of P3_A11 (Mvgnu/glyclact), a genome-scale metabolic model of an organism or community that the file does not name. It holds 5 reactions and 2 genes.
The model file names no subsystems; reactions are grouped by the subsystem or pathway that their identifiers have in BiGG, VMH, KEGG or MetaCyc, so a group may be only a fragment of its pathway.

1. Arsenite transporter via proton antiport  periplasm (ASO3t2pp)
   Arsenite [cytosol] + H+ [periplasm] => Arsenite [periplasm] + H+ [cytosol]
   Genes: BMIGEFGA_01286

2. Cadmium  Cd2  transport out via proton antiport  cytosolexternal (CD2t5)
   Cadmium [cytosol] + H+ [periplasm] => Cadmium [extracellular space] + H+ [cytosol]
   Genes: BMIGEFGA_00321

3. Cadmium  Cd2  transport out via proton antiport  periplasmexternal (CD2t6)
   Cadmium [periplasm] + H+ [periplasm] => Cadmium [extracellular space] + H+ [cytosol]
   Genes: BMIGEFGA_00321

4. Zinc  Zn2  transport out via proton antiport  cytosolexternal (ZN2t5)
   H+ [periplasm] + Zinc [cytosol] => H+ [cytosol] + Zinc [extracellular space]
   Genes: BMIGEFGA_00321

5. Zinc  Zn2  transport out via proton antiport  periplasmexternal (ZN2t6)
   H+ [periplasm] + Zinc [periplasm] => H+ [cytosol] + Zinc [extracellular space]
   Genes: BMIGEFGA_00321